A KEGG organism pathway
Organism: Actibacterium sp. EMB200-NS6 (Prokaryotes > Bacteria > Alphaproteobacteria > Actibacterium)
Derived from the reference map by orthology, which does not show that the pathway is active here.
Only part of this genome's gene assignments is listed here. (part 4 of 8)

[Reaction sequence 53 (genes listed for only part of it)]
3. UDP-3-O-(3-hydroxytetradecanoyl)-D-glucosamine <=> UDP-2,3-bis(3-hydroxytetradecanoyl)glucosamine. UDP-3-O-(3-hydroxytetradecanoyl)-D-glucosamine + (3R)-3-Hydroxytetradecanoyl-[acyl-carrier protein] <=> UDP-2,3-bis(3-hydroxytetradecanoyl)glucosamine + Acyl-carrier protein (R04550, EC 2.3.1.191). Catalysed by UDP-3-O-[3-hydroxymyristoyl] glucosamine N-acyltransferase: TQ29_08415.
4. UDP-2,3-bis(3-hydroxytetradecanoyl)glucosamine <=> Lipid X. UDP-2,3-bis(3-hydroxytetradecanoyl)glucosamine + H2O <=> UMP + Lipid X (R04549, EC 3.6.1.54). Catalysed by UDP-2,3-diacylglucosamine hydrolase: TQ29_08580.
5. UDP-2,3-bis(3-hydroxytetradecanoyl)glucosamine + Lipid X <=> Lipid A disaccharide. UDP-2,3-bis(3-hydroxytetradecanoyl)glucosamine + Lipid X <=> UDP + Lipid A disaccharide (R04606, EC 2.4.1.182). Catalysed by lipid-A-disaccharide synthase: TQ29_08585.
6. Lipid A disaccharide <=> 2,3,2'3'-Tetrakis(3-hydroxytetradecanoyl)-D-glucosaminyl-1,6-beta-D-glucosamine 1,4'-bisphosphate. ATP + Lipid A disaccharide <=> ADP + 2,3,2'3'-Tetrakis(3-hydroxytetradecanoyl)-D-glucosaminyl-1,6-beta-D-glucosamine 1,4'-bisphosphate (R04657, EC 2.7.1.130). Catalysed by tetraacyldisaccharide 4'-kinase: TQ29_17045.
7. 2,3,2'3'-Tetrakis(3-hydroxytetradecanoyl)-D-glucosaminyl-1,6-beta-D-glucosamine 1,4'-bisphosphate <=> 3-Deoxy-D-manno-octulosonyl-lipid IV(A). 2,3,2'3'-Tetrakis(3-hydroxytetradecanoyl)-D-glucosaminyl-1,6-beta-D-glucosamine 1,4'-bisphosphate + CMP-3-deoxy-D-manno-octulosonate <=> 3-Deoxy-D-manno-octulosonyl-lipid IV(A) + CMP (R04658, EC 2.4.99.12). Catalysed by 3-deoxy-D-manno-octulosonic-acid transferase: TQ29_17040.
8. 3-Deoxy-D-manno-octulosonyl-lipid IV(A) <=> KDO2-lipid IVA. 3-Deoxy-D-manno-octulosonyl-lipid IV(A) + CMP-3-deoxy-D-manno-octulosonate <=> KDO2-lipid IVA + CMP (R05074, EC 2.4.99.13). Catalysed by 3-deoxy-D-manno-octulosonic-acid transferase: TQ29_17040.
9. KDO2-lipid IVA <=> Lauroyl-KDO2-lipid IV(A). Dodecanoyl-[acyl-carrier protein] + KDO2-lipid IVA <=> Lauroyl-KDO2-lipid IV(A) + Acyl-carrier protein (R05146, EC 2.3.1.241). Catalysed by Kdo2-lipid IVA lauroyltransferase/acyltransferase: TQ29_07965.
10. Lauroyl-KDO2-lipid IV(A) <=> KDO2-lipid A. Reaction R05075.

[Reaction sequence 54 (genes listed for only part of it)]
1. L-Aspartate <=> 4-Phospho-L-aspartate. Reaction R00480 (TQ29_05550), as in step 1 of reaction sequence 18.
2. 4-Phospho-L-aspartate <=> L-Aspartate 4-semialdehyde. Reaction R02291 (TQ29_01330), as in step 2 of reaction sequence 18.
3. L-Aspartate 4-semialdehyde <=> (2S,4S)-4-Hydroxy-2,3,4,5-tetrahydrodipicolinate. L-Aspartate 4-semialdehyde + Pyruvate <=> (2S,4S)-4-Hydroxy-2,3,4,5-tetrahydrodipicolinate + H2O (R10147, EC 4.3.3.7). Catalysed by 4-hydroxy-tetrahydrodipicolinate synthase: TQ29_01570.
4. (2S,4S)-4-Hydroxy-2,3,4,5-tetrahydrodipicolinate <=> 2,3,4,5-Tetrahydrodipicolinate. 2,3,4,5-Tetrahydrodipicolinate + NAD+ + H2O <=> (2S,4S)-4-Hydroxy-2,3,4,5-tetrahydrodipicolinate + NADH + H+ (R04198, EC 1.17.1.8). Catalysed by 4-hydroxy-tetrahydrodipicolinate reductase: TQ29_16775. Alternatively: 2,3,4,5-Tetrahydrodipicolinate + NADP+ + H2O <=> (2S,4S)-4-Hydroxy-2,3,4,5-tetrahydrodipicolinate + NADPH + H+ (R04199, EC 1.17.1.8). Catalysed by 4-hydroxy-tetrahydrodipicolinate reductase: TQ29_16775.
5. 2,3,4,5-Tetrahydrodipicolinate <=> N-Succinyl-2-L-amino-6-oxoheptanedioate. Succinyl-CoA + 2,3,4,5-Tetrahydrodipicolinate + H2O <=> CoA + N-Succinyl-2-L-amino-6-oxoheptanedioate (R04365, EC 2.3.1.117). Catalysed by 2,3,4,5-tetrahydropyridine-2,6-dicarboxylate N-succinyltransferase: TQ29_01135.
6. N-Succinyl-2-L-amino-6-oxoheptanedioate <=> N-Succinyl-LL-2,6-diaminoheptanedioate. Reaction R04475.
7. N-Succinyl-LL-2,6-diaminoheptanedioate <=> LL-2,6-Diaminoheptanedioate. N-Succinyl-LL-2,6-diaminoheptanedioate + H2O <=> Succinate + LL-2,6-Diaminoheptanedioate (R02734, EC 3.5.1.18). Catalysed by succinyl-diaminopimelate desuccinylase: TQ29_01165, TQ29_14570.
8. LL-2,6-Diaminoheptanedioate <=> meso-2,6-Diaminoheptanedioate (R02735, EC 5.1.1.7). Catalysed by diaminopimelate epimerase: TQ29_17195.
9. meso-2,6-Diaminoheptanedioate <=> L-Lysine. meso-2,6-Diaminoheptanedioate <=> L-Lysine + CO2 (R00451, EC 4.1.1.20). Catalysed by diaminopimelate decarboxylase: TQ29_15200.

[Reaction sequence 55 (genes listed for only part of it)]
1. GTP <=> 2,5-Diamino-6-(5-phospho-D-ribosylamino)pyrimidin-4(3H)-one. GTP + 4 H2O <=> Formate + 2,5-Diamino-6-(5-phospho-D-ribosylamino)pyrimidin-4(3H)-one + 2 Orthophosphate (R00425, EC 3.5.4.25). Catalysed by GTP cyclohydrolase II: TQ29_16955; 3,4-dihydroxy 2-butanone 4-phosphate synthase / GTP cyclohydrolase II: TQ29_13385, TQ29_17440.
2. 2,5-Diamino-6-(5-phospho-D-ribosylamino)pyrimidin-4(3H)-one <=> 5-Amino-6-(5'-phosphoribosylamino)uracil. 2,5-Diamino-6-(5-phospho-D-ribosylamino)pyrimidin-4(3H)-one + H2O <=> 5-Amino-6-(5'-phosphoribosylamino)uracil + Ammonia (R03459, EC 3.5.4.26). Catalysed by diaminohydroxyphosphoribosylaminopyrimidine deaminase / 5-amino-6-(5-phosphoribosylamino)uracil reductase: TQ29_13415.
3. 5-Amino-6-(5'-phosphoribosylamino)uracil <=> 5-Amino-6-(5'-phospho-D-ribitylamino)uracil. 5-Amino-6-(5'-phospho-D-ribitylamino)uracil + NADP+ <=> 5-Amino-6-(5'-phosphoribosylamino)uracil + NADPH + H+ (R03458, EC 1.1.1.193). Catalysed by diaminohydroxyphosphoribosylaminopyrimidine deaminase / 5-amino-6-(5-phosphoribosylamino)uracil reductase: TQ29_13415.
4. 5-Amino-6-(5'-phospho-D-ribitylamino)uracil <=> 5-Amino-6-(1-D-ribitylamino)uracil. Reaction R07280.
5. New starting compound: D-Ribulose 5-phosphate <=> L-3,4-Dihydroxybutan-2-one 4-phosphate. D-Ribulose 5-phosphate <=> L-3,4-Dihydroxybutan-2-one 4-phosphate + Formate (R07281, EC 4.1.99.12). Catalysed by 3,4-dihydroxy 2-butanone 4-phosphate synthase / GTP cyclohydrolase II: TQ29_13385, TQ29_17440.
6. 5-Amino-6-(1-D-ribitylamino)uracil + L-3,4-Dihydroxybutan-2-one 4-phosphate <=> 6,7-Dimethyl-8-(D-ribityl)lumazine. 5-Amino-6-(1-D-ribitylamino)uracil + L-3,4-Dihydroxybutan-2-one 4-phosphate <=> 6,7-Dimethyl-8-(D-ribityl)lumazine + 2 H2O + Orthophosphate (R04457, EC 2.5.1.78). Catalysed by 6,7-dimethyl-8-ribityllumazine synthase: TQ29_13380.
7. 6,7-Dimethyl-8-(D-ribityl)lumazine <=> Riboflavin. 2 6,7-Dimethyl-8-(D-ribityl)lumazine <=> Riboflavin + 5-Amino-6-(1-D-ribitylamino)uracil (R00066, EC 2.5.1.9). Catalysed by riboflavin synthase: TQ29_13395.
8. Riboflavin <=> FMN. ATP + Riboflavin <=> ADP + FMN (R00549, EC 2.7.1.26). Catalysed by riboflavin kinase / FMN adenylyltransferase: TQ29_03070.
9. FMN <=> FAD. ATP + FMN <=> Diphosphate + FAD (R00161, EC 2.7.7.2). Catalysed by riboflavin kinase / FMN adenylyltransferase: TQ29_03070.

[Reaction sequence 56]
1. ADP <=> dADP. dADP + Thioredoxin disulfide + H2O <=> Thioredoxin + ADP (R02017, EC 1.17.4.1). Catalysed by ribonucleoside-diphosphate reductase alpha chain: TQ29_02785, TQ29_10515.
2. dADP <=> dATP. ATP + dADP <=> ADP + dATP (R01137, EC 2.7.4.6). Catalysed by nucleoside-diphosphate kinase: ndk.
3. New starting compound: GDP <=> dGDP. dGDP + Thioredoxin disulfide + H2O <=> GDP + Thioredoxin (R02019, EC 1.17.4.1). Catalysed by ribonucleoside-diphosphate reductase alpha chain: TQ29_02785, TQ29_10515.
4. dGDP <=> dGTP. ATP + dGDP <=> ADP + dGTP (R01857, EC 2.7.4.6). Catalysed by nucleoside-diphosphate kinase: ndk.
5. New starting compound: CDP <=> dCDP. dCDP + Thioredoxin disulfide + H2O <=> Thioredoxin + CDP (R02024, EC 1.17.4.1). Catalysed by ribonucleoside-diphosphate reductase alpha chain: TQ29_02785, TQ29_10515.
6. dCDP <=> dCTP. ATP + dCDP <=> ADP + dCTP (R02326, EC 2.7.4.6). Catalysed by nucleoside-diphosphate kinase: ndk.
7. New starting compound: UDP <=> dUDP. dUDP + Thioredoxin disulfide + H2O <=> Thioredoxin + UDP (R02018, EC 1.17.4.1). Catalysed by ribonucleoside-diphosphate reductase alpha chain: TQ29_02785, TQ29_10515.
8. dUDP <=> dUTP. ATP + dUDP <=> ADP + dUTP (R02331, EC 2.7.4.6). Catalysed by nucleoside-diphosphate kinase: ndk.

[Reaction sequence 57 (genes listed for only part of it)]
1. L-Glutamate <=> L-Glutamyl-tRNA(Glu). tRNA(Glu) + L-Glutamate + ATP <=> L-Glutamyl-tRNA(Glu) + Diphosphate + AMP (R05578, EC 6.1.1.17). Catalysed by glutamyl-tRNA synthetase: TQ29_10040, TQ29_10630.
2. L-Glutamyl-tRNA(Glu) <=> (S)-4-Amino-5-oxopentanoate. Reaction R04109.
3. (S)-4-Amino-5-oxopentanoate <=> 5-Aminolevulinate. Reaction R02272.
4. 5-Aminolevulinate <=> Porphobilinogen. 2 5-Aminolevulinate <=> Porphobilinogen + 2 H2O (R00036, EC 4.2.1.24). Catalysed by porphobilinogen synthase: TQ29_08870.
5. Porphobilinogen <=> Hydroxymethylbilane. 4 Porphobilinogen + H2O <=> Hydroxymethylbilane + 4 Ammonia (R00084, EC 2.5.1.61). Catalysed by hydroxymethylbilane synthase: TQ29_14805.
6. Hydroxymethylbilane <=> Uroporphyrinogen III. Reaction R03165.
7. Uroporphyrinogen III <=> Coproporphyrinogen III. Uroporphyrinogen III <=> Coproporphyrinogen III + 4 CO2 (R03197, EC 4.1.1.37). Catalysed by uroporphyrinogen decarboxylase: TQ29_14810.
8. Coproporphyrinogen III <=> Protoporphyrinogen IX. Coproporphyrinogen III + Oxygen <=> Protoporphyrinogen IX + 2 CO2 + 2 H2O (R03220, EC 1.3.3.3). Catalysed by coproporphyrinogen III oxidase: TQ29_14830. Alternatively: Coproporphyrinogen III + 2 S-Adenosyl-L-methionine <=> Protoporphyrinogen IX + 2 CO2 + 2 L-Methionine + 2 5'-Deoxyadenosine (R06895, EC 1.3.98.3). Catalysed by oxygen-independent coproporphyrinogen III oxidase: TQ29_14915.
9. Protoporphyrinogen IX <=> Protoporphyrin. Protoporphyrinogen IX + 3 Oxygen <=> Protoporphyrin + 3 Hydrogen peroxide (R03222, EC 1.3.3.4). Catalysed by protoporphyrinogen/coproporphyrinogen III oxidase: TQ29_05725.
10. Protoporphyrin <=> Heme. Protoporphyrin + Fe2+ <=> Heme + 2 H+ (R00310, EC 4.98.1.1). Catalysed by protoporphyrin/coproporphyrin ferrochelatase: hemH (TQ29_00340).

[Reaction sequence 58 (genes listed for only part of it)]
1. D-Glyceraldehyde 3-phosphate + Pyruvate <=> 1-Deoxy-D-xylulose 5-phosphate. Pyruvate + D-Glyceraldehyde 3-phosphate <=> 1-Deoxy-D-xylulose 5-phosphate + CO2 (R05636, EC 2.2.1.7). Catalysed by 1-deoxy-D-xylulose-5-phosphate synthase: TQ29_17300.
2. 1-Deoxy-D-xylulose 5-phosphate <=> 2-C-Methyl-D-erythritol 4-phosphate. 2-C-Methyl-D-erythritol 4-phosphate + NADP+ <=> 1-Deoxy-D-xylulose 5-phosphate + NADPH + H+ (R05688, EC 1.1.1.267). Catalysed by 1-deoxy-D-xylulose-5-phosphate reductoisomerase: TQ29_08550.
3. 2-C-Methyl-D-erythritol 4-phosphate <=> 4-(Cytidine 5'-diphospho)-2-C-methyl-D-erythritol. 2-C-Methyl-D-erythritol 4-phosphate + CTP <=> 4-(Cytidine 5'-diphospho)-2-C-methyl-D-erythritol + Diphosphate (R05633, EC 2.7.7.60). Catalysed by 2-C-methyl-D-erythritol 4-phosphate cytidylyltransferase / 2-C-methyl-D-erythritol 2,4-cyclodiphosphate synthase: TQ29_09020.
4. 4-(Cytidine 5'-diphospho)-2-C-methyl-D-erythritol <=> 2-Phospho-4-(cytidine 5'-diphospho)-2-C-methyl-D-erythritol. 4-(Cytidine 5'-diphospho)-2-C-methyl-D-erythritol + ATP <=> 2-Phospho-4-(cytidine 5'-diphospho)-2-C-methyl-D-erythritol + ADP (R05634, EC 2.7.1.148). Catalysed by 4-diphosphocytidyl-2-C-methyl-D-erythritol kinase: TQ29_15250.
5. 2-Phospho-4-(cytidine 5'-diphospho)-2-C-methyl-D-erythritol <=> 2-C-Methyl-D-erythritol 2,4-cyclodiphosphate. 2-Phospho-4-(cytidine 5'-diphospho)-2-C-methyl-D-erythritol <=> 2-C-Methyl-D-erythritol 2,4-cyclodiphosphate + CMP (R05637, EC 4.6.1.12). Catalysed by 2-C-methyl-D-erythritol 4-phosphate cytidylyltransferase / 2-C-methyl-D-erythritol 2,4-cyclodiphosphate synthase: TQ29_09020.
6. 2-C-Methyl-D-erythritol 2,4-cyclodiphosphate <=> 1-Hydroxy-2-methyl-2-butenyl 4-diphosphate. 2-C-Methyl-D-erythritol 2,4-cyclodiphosphate + 2 Reduced ferredoxin <=> 1-Hydroxy-2-methyl-2-butenyl 4-diphosphate + H2O + 2 Oxidized ferredoxin (R08689, EC 1.17.7.1). Catalysed by (E)-4-hydroxy-3-methylbut-2-enyl-diphosphate synthase: TQ29_10930. Alternatively: 1-Hydroxy-2-methyl-2-butenyl 4-diphosphate + H2O + Oxidized flavodoxin <=> 2-C-Methyl-D-erythritol 2,4-cyclodiphosphate + Reduced flavodoxin (R10859, EC 1.17.7.3). Catalysed by (E)-4-hydroxy-3-methylbut-2-enyl-diphosphate synthase: TQ29_10930.
7. 1-Hydroxy-2-methyl-2-butenyl 4-diphosphate <=> Isopentenyl diphosphate. 1-Hydroxy-2-methyl-2-butenyl 4-diphosphate + 2 Reduced ferredoxin + 2 H+ <=> Isopentenyl diphosphate + 2 Oxidized ferredoxin + H2O (R05884, EC 1.17.7.4). Catalysed by 4-hydroxy-3-methylbut-2-en-1-yl diphosphate reductase: ispH (TQ29_01680).
8. Isopentenyl diphosphate <=> Dimethylallyl diphosphate. Reaction R01123.

[Reaction sequence 59]
1. Benzoate <=> (1R,6S)-1,6-Dihydroxycyclohexa-2,4-diene-1-carboxylate. Benzoate + NADH + H+ + Oxygen <=> (1R,6S)-1,6-Dihydroxycyclohexa-2,4-diene-1-carboxylate + NAD+ (R05621, EC 1.14.12.10). Catalysed by benzoate/toluate 1,2-dioxygenase subunit beta: TQ29_16480.
2. (1R,6S)-1,6-Dihydroxycyclohexa-2,4-diene-1-carboxylate <=> Catechol. (1R,6S)-1,6-Dihydroxycyclohexa-2,4-diene-1-carboxylate + NAD+ <=> Catechol + NADH + CO2 + H+ (R00813, EC 1.3.1.25). Catalysed by dihydroxycyclohexadiene carboxylate dehydrogenase: benD (TQ29_16490).
3. New starting compound: Toluate <=> cis-1,2-Dihydroxy-4-methylcyclohexa-3,5-diene-1-carboxylate. Toluate + Oxygen + NADH + H+ <=> cis-1,2-Dihydroxy-4-methylcyclohexa-3,5-diene-1-carboxylate + NAD+ (R05290, EC 1.14.12.-). Catalysed by benzoate/toluate 1,2-dioxygenase subunit beta: TQ29_16480.
4. cis-1,2-Dihydroxy-4-methylcyclohexa-3,5-diene-1-carboxylate <=> 4-Methylcatechol. cis-1,2-Dihydroxy-4-methylcyclohexa-3,5-diene-1-carboxylate + NAD+ <=> 4-Methylcatechol + CO2 + NADH + H+ (R05292, EC 1.3.1.67). Catalysed by dihydroxycyclohexadiene carboxylate dehydrogenase: benD.
5. New starting compound: o-Toluate <=> 1,2-Dihydroxy-6-methylcyclohexa-3,5-dienecarboxylate. o-Toluate + Oxygen + NADH + H+ <=> 1,2-Dihydroxy-6-methylcyclohexa-3,5-dienecarboxylate + NAD+ (R05428, EC 1.14.12.-). Catalysed by benzoate/toluate 1,2-dioxygenase subunit beta: TQ29_16480.
6. 1,2-Dihydroxy-6-methylcyclohexa-3,5-dienecarboxylate <=> 2,3-Dihydroxytoluene. 1,2-Dihydroxy-6-methylcyclohexa-3,5-dienecarboxylate + NAD+ <=> 2,3-Dihydroxytoluene + NADH + CO2 + H+ (R05314, EC 1.3.1.68). Catalysed by dihydroxycyclohexadiene carboxylate dehydrogenase: benD.
7. New starting compound: m-Methylbenzoate <=> 1,6-Dihydroxy-5-methylcyclohexa-2,4-dienecarboxylate. m-Methylbenzoate + NADH + Oxygen + H+ <=> 1,6-Dihydroxy-5-methylcyclohexa-2,4-dienecarboxylate + NAD+ (R05665, EC 1.14.12.-). Catalysed by benzoate/toluate 1,2-dioxygenase subunit beta: TQ29_16480.
8. 1,6-Dihydroxy-5-methylcyclohexa-2,4-dienecarboxylate <=> 2,3-Dihydroxytoluene. 1,6-Dihydroxy-5-methylcyclohexa-2,4-dienecarboxylate + NAD+ <=> 2,3-Dihydroxytoluene + CO2 + NADH + H+ (R05309, EC 1.3.1.-). Catalysed by dihydroxycyclohexadiene carboxylate dehydrogenase: benD.

[Reaction sequence 60 (genes listed for only part of it)]
1. Malonyl-[acyl-carrier protein] <=> Malonyl-[acp] methyl ester. Reaction R09543.
2. Malonyl-[acp] methyl ester <=> 3-Ketoglutaryl-[acp] methyl ester. Malonyl-[acp] methyl ester + Malonyl-[acyl-carrier protein] <=> 3-Ketoglutaryl-[acp] methyl ester + CO2 + Acyl-carrier protein (R10115, EC 2.3.1.179, 2.3.1.41). Catalysed by 3-oxoacyl-[acyl-carrier-protein] synthase I: TQ29_03665; 3-oxoacyl-[acyl-carrier-protein] synthase II: TQ29_08090.
3. 3-Ketoglutaryl-[acp] methyl ester <=> 3-Hydroxyglutaryl-[acp] methyl ester. 3-Ketoglutaryl-[acp] methyl ester + NADPH + H+ <=> 3-Hydroxyglutaryl-[acp] methyl ester + NADP+ (R10116, EC 1.1.1.100). Catalysed by 3-oxoacyl-[acyl-carrier protein] reductase: TQ29_04270, TQ29_08080.
4. 3-Hydroxyglutaryl-[acp] methyl ester <=> Enoylglutaryl-[acp] methyl ester. 3-Hydroxyglutaryl-[acp] methyl ester <=> Enoylglutaryl-[acp] methyl ester + H2O (R10117, EC 4.2.1.59). Catalysed by 3-hydroxyacyl-[acyl-carrier-protein] dehydratase: TQ29_08570.
5. Enoylglutaryl-[acp] methyl ester <=> Glutaryl-[acp] methyl ester. Enoylglutaryl-[acp] methyl ester + NADPH + H+ <=> Glutaryl-[acp] methyl ester + NADP+ (R10118, EC 1.3.1.10). Catalysed by enoyl-[acyl-carrier protein] reductase I: TQ29_03660, TQ29_04445, TQ29_10540.
6. Glutaryl-[acp] methyl ester <=> 3-Ketopimeloyl-[acp] methyl ester. Glutaryl-[acp] methyl ester + Malonyl-[acyl-carrier protein] <=> 3-Ketopimeloyl-[acp] methyl ester + CO2 + Acyl-carrier protein (R10119, EC 2.3.1.179, 2.3.1.41). Catalysed by 3-oxoacyl-[acyl-carrier-protein] synthase I: TQ29_03665; 3-oxoacyl-[acyl-carrier-protein] synthase II: TQ29_08090.
7. 3-Ketopimeloyl-[acp] methyl ester <=> 3-Hydroxypimeloyl-[acp] methyl ester. 3-Ketopimeloyl-[acp] methyl ester + NADPH + H+ <=> 3-Hydroxypimeloyl-[acp] methyl ester + NADP+ (R10120, EC 1.1.1.100). Catalysed by 3-oxoacyl-[acyl-carrier protein] reductase: TQ29_04270, TQ29_08080.
8. 3-Hydroxypimeloyl-[acp] methyl ester <=> Enoylpimeloyl-[acp] methyl ester. 3-Hydroxypimeloyl-[acp] methyl ester <=> Enoylpimeloyl-[acp] methyl ester + H2O (R10121, EC 4.2.1.59). Catalysed by 3-hydroxyacyl-[acyl-carrier-protein] dehydratase: TQ29_08570.
9. Enoylpimeloyl-[acp] methyl ester <=> Pimeloyl-[acyl-carrier protein] methyl ester. Enoylpimeloyl-[acp] methyl ester + NADPH + H+ <=> Pimeloyl-[acyl-carrier protein] methyl ester + NADP+ (R10122, EC 1.3.1.10). Catalysed by enoyl-[acyl-carrier protein] reductase I: TQ29_03660, TQ29_04445, TQ29_10540.
10. Pimeloyl-[acyl-carrier protein] methyl ester <=> Pimeloyl-[acyl-carrier protein]. Reaction R09725.

[Reaction sequence 61 (genes listed for only part of it)]
1. L-Aspartate <=> 4-Phospho-L-aspartate. Reaction R00480 (TQ29_05550), as in step 1 of reaction sequence 18.
2. 4-Phospho-L-aspartate <=> L-Aspartate 4-semialdehyde. Reaction R02291 (TQ29_01330), as in step 2 of reaction sequence 18.
3. L-Aspartate 4-semialdehyde <=> L-Homoserine. L-Homoserine + NAD+ <=> L-Aspartate 4-semialdehyde + NADH + H+ (R01773, EC 1.1.1.3). Catalysed by homoserine dehydrogenase: TQ29_13505. Alternatively: L-Homoserine + NADP+ <=> L-Aspartate 4-semialdehyde + NADPH + H+ (R01775, EC 1.1.1.3). Catalysed by homoserine dehydrogenase: TQ29_13505.
4. L-Homoserine <=> O-Succinyl-L-homoserine. Succinyl-CoA + L-Homoserine <=> CoA + O-Succinyl-L-homoserine (R01777, EC 2.3.1.46). Catalysed by homoserine O-succinyltransferase/O-acetyltransferase: TQ29_09375.
5. O-Succinyl-L-homoserine <=> L-Cystathionine. Reaction R03260.
6. From the product of step 3: L-Homoserine <=> O-Phospho-L-homoserine. Reaction R01771.
7. O-Phospho-L-homoserine <=> L-Cystathionine. Reaction R13363.
8. L-Cystathionine <=> L-Homocysteine. L-Cystathionine + H2O <=> L-Homocysteine + Ammonia + Pyruvate (R01286, EC 4.4.1.13). Catalysed by cysteine-S-conjugate beta-lyase: TQ29_01645.
9. L-Homocysteine <=> L-Methionine. 5-Methyltetrahydrofolate + L-Homocysteine <=> Tetrahydrofolate + L-Methionine (R00946, EC 2.1.1.13). Catalysed by 5-methyltetrahydrofolate--homocysteine methyltransferase: TQ29_07825, TQ29_08955.

[Reaction sequence 62]
1. L-Glutamine <=> Carbamoyl phosphate. 2 ATP + L-Glutamine + HCO3- + H2O <=> 2 ADP + Orthophosphate + L-Glutamate + Carbamoyl phosphate (R00575, EC 6.3.5.5). Catalysed by carbamoyl-phosphate synthase large subunit: TQ29_03370; carbamoyl-phosphate synthase small subunit: TQ29_11770.
2. Carbamoyl phosphate <=> N-Carbamoyl-L-aspartate. Carbamoyl phosphate + L-Aspartate <=> Orthophosphate + N-Carbamoyl-L-aspartate (R01397, EC 2.1.3.2). Catalysed by aspartate carbamoyltransferase catalytic subunit: pyrB (TQ29_15355).
3. N-Carbamoyl-L-aspartate <=> (S)-Dihydroorotate. (S)-Dihydroorotate + H2O <=> N-Carbamoyl-L-aspartate (R01993, EC 3.5.2.3). Catalysed by dihydroorotase: TQ29_06560, TQ29_10650, TQ29_15360.
4. (S)-Dihydroorotate <=> Orotate. (S)-Dihydroorotate + Quinone <=> Orotate + Hydroquinone (R01868, EC 1.3.5.2). Catalysed by dihydroorotate dehydrogenase: TQ29_04430.
5. Orotate + 5-Phospho-alpha-D-ribose 1-diphosphate <=> Orotidine 5'-phosphate. Orotidine 5'-phosphate + Diphosphate <=> Orotate + 5-Phospho-alpha-D-ribose 1-diphosphate (R01870, EC 2.4.2.10). Catalysed by orotate phosphoribosyltransferase: TQ29_06555.
6. Orotidine 5'-phosphate <=> UMP. Orotidine 5'-phosphate <=> UMP + CO2 (R00965, EC 4.1.1.23). Catalysed by orotidine-5'-phosphate decarboxylase: TQ29_16670.

[Reaction sequence 63 (genes listed for only part of it)]
1. L-Glutamate <=> N-Acetyl-L-glutamate. Acetyl-CoA + L-Glutamate <=> CoA + N-Acetyl-L-glutamate (R00259, EC 2.3.1.1). Catalysed by glutamate N-acetyltransferase / amino-acid N-acetyltransferase: TQ29_00405.
2. N-Acetyl-L-glutamate <=> N-Acetyl-L-glutamate 5-phosphate. ATP + N-Acetyl-L-glutamate <=> ADP + N-Acetyl-L-glutamate 5-phosphate (R02649, EC 2.7.2.8). Catalysed by acetylglutamate kinase: TQ29_02150.
3. N-Acetyl-L-glutamate 5-phosphate <=> N-Acetyl-L-glutamate 5-semialdehyde. N-Acetyl-L-glutamate 5-semialdehyde + Orthophosphate + NADP+ <=> N-Acetyl-L-glutamate 5-phosphate + NADPH + H+ (R03443, EC 1.2.1.38). Catalysed by N-acetyl-gamma-glutamyl-phosphate reductase: argC (TQ29_10705).
4. N-Acetyl-L-glutamate 5-semialdehyde <=> N-Acetylornithine. Reaction R02283.
5. N-Acetylornithine + Carbamoyl phosphate <=> N-Acetyl-L-citrulline. Reaction R07245.
6. N-Acetyl-L-citrulline <=> L-Citrulline. N-Acetyl-L-citrulline + H2O <=> Acetate + L-Citrulline (R09107, EC 3.5.1.16). Catalysed by acetylornithine deacetylase: TQ29_06245, TQ29_10165.
7. L-Citrulline + L-Aspartate <=> N-(L-Arginino)succinate. Reaction R01954 (TQ29_00270), as in step 2 of reaction sequence 38.
8. N-(L-Arginino)succinate <=> L-Arginine + Fumarate. Reaction R01086 (TQ29_15205), as in step 3 of reaction sequence 38.

[Reaction sequence 64]
1. UDP <=> dUDP. Reaction R02018 (TQ29_02785, TQ29_10515), as in step 7 of reaction sequence 56.
2. dUDP <=> dUTP. Reaction R02331 (ndk), as in step 8 of reaction sequence 56.
3. dUTP <=> dUMP. dUTP + H2O <=> dUMP + Diphosphate (R02100, EC 3.6.1.23). Catalysed by dUTP diphosphatase: TQ29_02655.
4. dUMP <=> dTMP. 5,10-Methylenetetrahydrofolate + dUMP + NADPH + H+ <=> Tetrahydrofolate + dTMP + NADP+ (R06613, EC 2.1.1.148). Catalysed by thymidylate synthase (FAD): TQ29_03985.
5. dTMP <=> dTDP. ATP + dTMP <=> ADP + dTDP (R02094, EC 2.7.4.9). Catalysed by dTMP kinase: TQ29_11520.
6. dTDP <=> dTTP. ATP + dTDP <=> ADP + dTTP (R02093, EC 2.7.4.6). Catalysed by nucleoside-diphosphate kinase: ndk.

[Reaction sequence 65 (genes listed for only part of it)]
1. L-Glutamate <=> N-Acetyl-L-glutamate. Reaction R00259 (TQ29_00405), as in step 1 of reaction sequence 63.
2. N-Acetyl-L-glutamate <=> N-Acetyl-L-glutamate 5-phosphate. Reaction R02649 (TQ29_02150), as in step 2 of reaction sequence 63.
3. N-Acetyl-L-glutamate 5-phosphate <=> N-Acetyl-L-glutamate 5-semialdehyde. Reaction R03443 (argC), as in step 3 of reaction sequence 63.
4. N-Acetyl-L-glutamate 5-semialdehyde <=> N-Acetylornithine. Reaction R02283.
5. N-Acetylornithine <=> L-Ornithine. N-Acetylornithine + H2O <=> Acetate + L-Ornithine (R00669, EC 3.5.1.16). Catalysed by acetylornithine deacetylase: TQ29_06245, TQ29_10165. Alternatively: N-Acetylornithine + L-Glutamate <=> L-Ornithine + N-Acetyl-L-glutamate (R02282, EC 2.3.1.35). Catalysed by glutamate N-acetyltransferase / amino-acid N-acetyltransferase: TQ29_00405.

[Reaction sequence 66 (genes listed for only part of it)]
1. D-Erythrose 4-phosphate <=> 4-Phospho-D-erythronate. Reaction R01825.
2. 4-Phospho-D-erythronate <=> 2-Oxo-3-hydroxy-4-phosphobutanoate. Reaction R04210.
3. 2-Oxo-3-hydroxy-4-phosphobutanoate <=> O-Phospho-4-hydroxy-L-threonine. O-Phospho-4-hydroxy-L-threonine + 2-Oxoglutarate <=> 2-Oxo-3-hydroxy-4-phosphobutanoate + L-Glutamate (R05085, EC 2.6.1.52). Catalysed by phosphoserine aminotransferase: TQ29_01110.
4. O-Phospho-4-hydroxy-L-threonine <=> 2-Amino-3-oxo-4-phosphonooxybutyrate. O-Phospho-4-hydroxy-L-threonine + NAD+ <=> 2-Amino-3-oxo-4-phosphonooxybutyrate + NADH + H+ (R05681, EC 1.1.1.262). Catalysed by 4-hydroxythreonine-4-phosphate dehydrogenase: TQ29_07525.
5. 2-Amino-3-oxo-4-phosphonooxybutyrate <=> 3-Amino-2-oxopropyl phosphate. 2-Amino-3-oxo-4-phosphonooxybutyrate <=> 3-Amino-2-oxopropyl phosphate + CO2 (R07406, EC 1.1.1.262). Catalysed by 4-hydroxythreonine-4-phosphate dehydrogenase: TQ29_07525.
6. 3-Amino-2-oxopropyl phosphate <=> Pyridoxine phosphate. 3-Amino-2-oxopropyl phosphate + 1-Deoxy-D-xylulose 5-phosphate <=> Pyridoxine phosphate + Orthophosphate + 2 H2O (R05838, EC 2.6.99.2). Catalysed by pyridoxine 5-phosphate synthase: TQ29_01705.
7. Pyridoxine phosphate <=> Pyridoxal phosphate. Pyridoxine phosphate + Oxygen <=> Hydrogen peroxide + Pyridoxal phosphate (R00278, EC 1.4.3.5). Catalysed by pyridoxamine 5'-phosphate oxidase: TQ29_10535.

[Reaction sequence 67 (genes listed for only part of it)]
1. trans-Cinnamate <=> cis-3-(3-Carboxyethenyl)-3,5-cyclohexadiene-1,2-diol. trans-Cinnamate + Oxygen + NADH + H+ <=> cis-3-(3-Carboxyethenyl)-3,5-cyclohexadiene-1,2-diol + NAD+ (R06783, EC 1.14.12.19). Catalysed by 3-phenylpropionate/trans-cinnamate dioxygenase ferredoxin reductase component: TQ29_01480, TQ29_05655, TQ29_19095.
2. cis-3-(3-Carboxyethenyl)-3,5-cyclohexadiene-1,2-diol <=> trans-2,3-Dihydroxycinnamate. Reaction R06785.
3. From the substrate of step 1: trans-Cinnamate <=> trans-3-Hydroxycinnamate. Reaction R06781.
4. trans-3-Hydroxycinnamate <=> trans-2,3-Dihydroxycinnamate. trans-3-Hydroxycinnamate + Oxygen + NADH + H+ <=> trans-2,3-Dihydroxycinnamate + H2O + NAD+ (R06787, EC 1.14.13.127). Catalysed by 3-(3-hydroxy-phenyl)propionate hydroxylase: TQ29_16145.
5. trans-2,3-Dihydroxycinnamate <=> 2-Hydroxy-6-ketononatrienedioate. Reaction R06788.
6. 2-Hydroxy-6-ketononatrienedioate <=> 2-Hydroxy-2,4-pentadienoate. Reaction R06789.
7. 2-Hydroxy-2,4-pentadienoate <=> 4-Hydroxy-2-oxopentanoate. 2-Hydroxy-2,4-pentadienoate + H2O <=> 4-Hydroxy-2-oxopentanoate (R02601, EC 4.2.1.80). Catalysed by 2-keto-4-pentenoate hydratase: TQ29_16135, TQ29_16180.
8. 4-Hydroxy-2-oxopentanoate <=> Acetaldehyde. Acetaldehyde + Pyruvate <=> 4-Hydroxy-2-oxopentanoate (R00750, EC 4.1.3.39). Catalysed by 4-hydroxy 2-oxovalerate aldolase: TQ29_16125, TQ29_16170.
9. Acetaldehyde <=> Acetyl-CoA. Acetaldehyde + CoA + NAD+ <=> Acetyl-CoA + NADH + H+ (R00228, EC 1.2.1.10). Catalysed by acetaldehyde dehydrogenase: TQ29_16130, TQ29_16175.

[Reaction sequence 68 (genes listed for only part of it)]
1. Betaine <=> N,N-Dimethylglycine. Reaction R13016.
2. N,N-Dimethylglycine <=> Sarcosine. N,N-Dimethylglycine + Tetrahydrofolate + Electron-transferring flavoprotein <=> Sarcosine + 5,10-Methylenetetrahydrofolate + Reduced electron-transferring flavoprotein (R01565, EC 1.5.8.4). Catalysed by dimethylglycine dehydrogenase: TQ29_02695, TQ29_08680.
3. Sarcosine <=> Glycine. Sarcosine + H2O + Oxygen <=> Glycine + Formaldehyde + Hydrogen peroxide (R00610, EC 1.5.3.1). Catalysed by sarcosine oxidase, subunit alpha: TQ29_07380; sarcosine oxidase, subunit beta: TQ29_07370; sarcosine oxidase, subunit delta: TQ29_07375; sarcosine oxidase, subunit gamma: TQ29_07385. Alternatively: Sarcosine + Tetrahydrofolate + Oxygen <=> Glycine + 5,10-Methylenetetrahydrofolate + Hydrogen peroxide (R12967, EC 1.5.3.24). Catalysed by sarcosine oxidase, subunit alpha: TQ29_07380; sarcosine oxidase, subunit beta: TQ29_07370; sarcosine oxidase, subunit delta: TQ29_07375; sarcosine oxidase, subunit gamma: TQ29_07385.
4. Glycine <=> L-Serine. Reaction R00945 (glyA), as in step 1 of reaction sequence 25.
5. L-Serine <=> Pyruvate. L-Serine <=> Pyruvate + Ammonia (R00220, EC 4.3.1.19). Catalysed by threonine dehydratase: TQ29_03635, eutB (TQ29_09635).

[Reaction sequence 69 (genes listed for only part of it)]
1. L-Glutamyl-tRNA(Glu) <=> (S)-4-Amino-5-oxopentanoate. Reaction R04109.
2. (S)-4-Amino-5-oxopentanoate <=> 5-Aminolevulinate. Reaction R02272.
3. 5-Aminolevulinate <=> Porphobilinogen. Reaction R00036 (TQ29_08870), as in step 4 of reaction sequence 57.
4. Porphobilinogen <=> Hydroxymethylbilane. Reaction R00084 (TQ29_14805), as in step 5 of reaction sequence 57.
5. Hydroxymethylbilane <=> Uroporphyrinogen III. Reaction R03165.
6. Uroporphyrinogen III <=> Coproporphyrinogen III. Reaction R03197 (TQ29_14810), as in step 7 of reaction sequence 57.
7. Coproporphyrinogen III <=> Coproporphyrin III. Coproporphyrinogen III + 3 Oxygen <=> Coproporphyrin III + 3 Hydrogen peroxide (R04178, EC 1.3.3.15). Catalysed by protoporphyrinogen/coproporphyrinogen III oxidase: TQ29_05725.
8. Coproporphyrin III <=> Fe-coproporphyrin III. Fe-coproporphyrin III + 2 H+ <=> Coproporphyrin III + Fe2+ (R11329, EC 4.99.1.9). Catalysed by protoporphyrin/coproporphyrin ferrochelatase: hemH.
9. Fe-coproporphyrin III <=> Heme. Reaction R11522.

Name of this pathway: Metabolic pathways - Actibacterium sp. EMB200-NS6
KEGG pathway con01100
